One subsystem of iCre1355_auto (FarukEfe/McMasterU-iGEM-2025-Modelling), a genome-scale metabolic model of Chlamydomonas reinhardtii: 3 reactions and 4 genes.

reaction | equation | compartment | EC | gene rule | PMID
glutamate---ammonia ligase, mitochondria | ATP + L-Glutamate + Ammonium => ADP + Phosphate + L-Glutamine + H+ | mitochondria | 6.3.1.2 | - | -
glutamate---ammonia ligase, chloroplast | ATP + L-Glutamate + Ammonium => ADP + Phosphate + L-Glutamine + H+ | chloroplast | 6.3.1.2 | Cre12.g530600.t1.1 or Cre12.g530650.t1.1 or Cre12.g530650.t2.1 | -
glutamate synthase (NADH) | L-Glutamine + 2-Oxoglutarate + NADH + H+ => 2 L-Glutamate + NAD+ | chloroplast | 1.4.1.14 | Cre13.g592200.t1.2 | -

Subsystem: Glutamate metabolism;Nitrogen metabolism